One subsystem of 39488.0 (lanl/friendlyNets), a genome-scale metabolic model of Anaerobutyricum hallii: 14 reactions and 23 genes.
The model file names no subsystems; reactions are grouped by the subsystem or pathway that their identifiers have in BiGG, VMH, KEGG or MetaCyc, so a group may be only a fragment of its pathway.

1. L-Aspartic acid:oxygen oxidoreductase (deaminating), EC 1.4.3.16, 1.4.3.2
   O2 + H2O + L-Aspartate → NH3 + H2O2 + Oxaloacetate  (cytosol)
   Genes: QUF80566.1

2. L-Aspartate:2-oxoglutarate aminotransferase, EC 2.6.1.1
   2-Oxoglutarate + L-Aspartate ⇌ L-Glutamate + Oxaloacetate  (cytosol)
   Genes: QUF81343.1 or QUF81002.1 or QUF81050.1 or QUF80637.1 or QUF81050.1 or QUF81343.1

3. L-Alanine:2-oxoglutarate aminotransferase, EC 2.6.1.2
   2-Oxoglutarate + L-Alanine ⇌ Pyruvate + L-Glutamate  (cytosol)
   Genes: QUF79119.1

4. L-glutamine:D-fructose-6-phosphate isomerase (deaminating), EC 2.6.1.16
   L-Glutamine + D-fructose-6-phosphate ⇌ L-Glutamate + D-Glucosamine phosphate  (cytosol)
   Genes: QUF80505.1 or QUF80490.1 or QUF80006.1

5. L-Glutamate:ammonia ligase (ADP-forming), EC 6.3.1.2
   ATP + NH3 + L-Glutamate → ADP + Phosphate + L-Glutamine + H+  (cytosol)
   Genes: QUF81563.1 or QUF79557.1

6. L-Glutamine amidohydrolase, EC 3.5.1.2, 3.5.1.38, 6.3.5.4
   H2O + L-Glutamine → NH3 + L-Glutamate  (cytosol)
   Genes: QUF79558.1 or QUF79559.1 or QUF81750.1

7. L-Glutamate:NADP+ oxidoreductase (deaminating), EC 1.4.1.3, 1.4.1.4
   H2O + NADP + L-Glutamate ⇌ NADPH + NH3 + 2-Oxoglutarate + H+  (cytosol)
   Genes: QUF81059.1 or QUF80074.1 or QUF80494.1 or QUF80075.1 or QUF81613.1

8. L-Glutamate:NADP+ oxidoreductase (transaminating), EC 1.4.1.13
   NADP + 2 L-Glutamate ⇌ NADPH + 2-Oxoglutarate + L-Glutamine + H+  (cytosol)
   Genes: QUF80074.1 and (QUF80494.1 or QUF80075.1 or QUF81613.1)

9. L-glutamine:D-fructose-6-phosphate isomerase (deaminating), EC 2.6.1.16
   L-Glutamine + 6-O-phosphonato-beta-D-fructofuranose → L-Glutamate + D-Glucosamine phosphate  (cytosol)

10. Carbon-dioxide:ammonia ligase (ADP-forming,carbamate-phosphorylating), EC 6.3.4.16, 6.3.4.16-
   H2O + 2 ATP + CO2 + NH3 → Carbamoylphosphate + 2 ADP + Phosphate + 3 H+  (cytosol)
   Genes: QUF80907.1

11. L-Citrulline:L-aspartate ligase (AMP-forming), EC 6.3.4.5
   Citrulline + ATP + L-Aspartate → PPi + AMP + 2 H+ + L-Argininosuccinate  (cytosol)
   Genes: QUF81299.1

12. 2-(Nomega-L-arginino)succinate arginine-lyase (fumarate-forming), EC 4.3.2.1
   L-Argininosuccinate ⇌ L-Arginine + Fumarate  (cytosol)
   Genes: QUF81285.1

13. L-Aspartate ammonia-lyase, EC 3.5.1.38, 4.3.1.1
   L-Aspartate ⇌ NH3 + Fumarate  (cytosol)
   Genes: QUF79227.1

14. L-Aspartate:ammonia ligase (AMP-forming), EC 6.3.1.1, 6.3.5.4
   ATP + NH3 + L-Aspartate → PPi + AMP + 2 H+ + L-Asparagine  (cytosol)

Genes: QUF80566.1, QUF79119.1, QUF81285.1, QUF80505.1, QUF80490.1, QUF80006.1, QUF81563.1, QUF79557.1, QUF80907.1, QUF79558.1, QUF79559.1, QUF81750.1, QUF81059.1, QUF80074.1, QUF80494.1, QUF80075.1, QUF81613.1, QUF81343.1, QUF81002.1, QUF81050.1, QUF80637.1, QUF81299.1, QUF79227.1

Subsystem: Alanine, aspartate and glutamate metabolism